Metabolic pathways - Candidatus Arthromitus sp. SFB-rat-Yit (part 1 of 3)
KEGG pathway asb01100
Organism: Candidatus Arthromitus sp. SFB-rat-Yit (Prokaryotes > Bacteria > Clostridia > Neoarthromitus)
Derived from the reference map by orthology, which does not show that the pathway is active here.
Class: Pathway map

Fatty acid biosynthesis, elongation (module M00083, complete in this genome):
1. Acetyl-[acyl-carrier protein] + Malonyl-[acyl-carrier protein] <=> Acetoacetyl-[acp]. Acetyl-[acyl-carrier protein] + Malonyl-[acyl-carrier protein] <=> Acetoacetyl-[acp] + CO2 + Acyl-carrier protein (R04355, EC 2.3.1.179). Catalysed by 3-oxoacyl-[acyl-carrier-protein] synthase II: fabF (RATSFB_0709).
2. Acetoacetyl-[acp] <=> (3R)-3-Hydroxybutanoyl-[acyl-carrier protein]. (3R)-3-Hydroxybutanoyl-[acyl-carrier protein] + NADP+ <=> Acetoacetyl-[acp] + NADPH + H+ (R04533, EC 1.1.1.100). Catalysed by 3-oxoacyl-[acyl-carrier protein] reductase: fabG (RATSFB_0161), fabG (RATSFB_0710).
3. (3R)-3-Hydroxybutanoyl-[acyl-carrier protein] <=> But-2-enoyl-[acyl-carrier protein]. (3R)-3-Hydroxybutanoyl-[acyl-carrier protein] <=> But-2-enoyl-[acyl-carrier protein] + H2O (R04428, EC 4.2.1.59). Catalysed by 3-hydroxyacyl-[acyl-carrier-protein] dehydratase: fabZ (RATSFB_0707).
4. But-2-enoyl-[acyl-carrier protein] <=> Butyryl-[acp]. Butyryl-[acp] + NAD+ <=> But-2-enoyl-[acyl-carrier protein] + NADH + H+ (R04429, EC 1.3.1.9). Catalysed by enoyl-[acyl-carrier protein] reductase I: fabI (RATSFB_1127). Alternatively: Butyryl-[acp] + NADP+ <=> But-2-enoyl-[acyl-carrier protein] + NADPH + H+ (R04430, EC 1.3.1.10). Catalysed by enoyl-[acyl-carrier protein] reductase I: fabI.
5. Butyryl-[acp] + Malonyl-[acyl-carrier protein] <=> 3-Oxohexanoyl-[acp]. Butyryl-[acp] + Malonyl-[acyl-carrier protein] <=> 3-Oxohexanoyl-[acp] + CO2 + Acyl-carrier protein (R04952, EC 2.3.1.179). Catalysed by 3-oxoacyl-[acyl-carrier-protein] synthase II: fabF.
6. 3-Oxohexanoyl-[acp] <=> (3R)-3-Hydroxyhexanoyl-[acyl-carrier protein]. (3R)-3-Hydroxyhexanoyl-[acyl-carrier protein] + NADP+ <=> 3-Oxohexanoyl-[acp] + NADPH + H+ (R04953, EC 1.1.1.100). Catalysed by 3-oxoacyl-[acyl-carrier protein] reductase: fabG.
7. (3R)-3-Hydroxyhexanoyl-[acyl-carrier protein] <=> trans-Hex-2-enoyl-[acp]. (3R)-3-Hydroxyhexanoyl-[acyl-carrier protein] <=> trans-Hex-2-enoyl-[acp] + H2O (R04954, EC 4.2.1.59). Catalysed by 3-hydroxyacyl-[acyl-carrier-protein] dehydratase: fabZ.
8. trans-Hex-2-enoyl-[acp] <=> Hexanoyl-[acp]. Hexanoyl-[acp] + NAD+ <=> trans-Hex-2-enoyl-[acp] + NADH + H+ (R04955, EC 1.3.1.9). Catalysed by enoyl-[acyl-carrier protein] reductase I: fabI. Alternatively: Hexanoyl-[acp] + NADP+ <=> trans-Hex-2-enoyl-[acp] + NADPH + H+ (R04956, EC 1.3.1.10). Catalysed by enoyl-[acyl-carrier protein] reductase I: fabI.
9. Hexanoyl-[acp] + Malonyl-[acyl-carrier protein] <=> 3-Oxooctanoyl-[acp]. Hexanoyl-[acp] + Malonyl-[acyl-carrier protein] <=> 3-Oxooctanoyl-[acp] + CO2 + Acyl-carrier protein (R04957, EC 2.3.1.179). Catalysed by 3-oxoacyl-[acyl-carrier-protein] synthase II: fabF.
10. 3-Oxooctanoyl-[acp] <=> (3R)-3-Hydroxyoctanoyl-[acyl-carrier protein]. (3R)-3-Hydroxyoctanoyl-[acyl-carrier protein] + NADP+ <=> 3-Oxooctanoyl-[acp] + NADPH + H+ (R04536, EC 1.1.1.100). Catalysed by 3-oxoacyl-[acyl-carrier protein] reductase: fabG.
11. (3R)-3-Hydroxyoctanoyl-[acyl-carrier protein] <=> trans-Oct-2-enoyl-[acp]. (3R)-3-Hydroxyoctanoyl-[acyl-carrier protein] <=> trans-Oct-2-enoyl-[acp] + H2O (R04537, EC 4.2.1.59). Catalysed by 3-hydroxyacyl-[acyl-carrier-protein] dehydratase: fabZ.
12. trans-Oct-2-enoyl-[acp] <=> Octanoyl-[acp]. Octanoyl-[acp] + NAD+ <=> trans-Oct-2-enoyl-[acp] + NADH + H+ (R04958, EC 1.3.1.9). Catalysed by enoyl-[acyl-carrier protein] reductase I: fabI. Alternatively: Octanoyl-[acp] + NADP+ <=> trans-Oct-2-enoyl-[acp] + NADPH + H+ (R04959, EC 1.3.1.10). Catalysed by enoyl-[acyl-carrier protein] reductase I: fabI.
13. Octanoyl-[acp] + Malonyl-[acyl-carrier protein] <=> 3-Oxodecanoyl-[acp]. Octanoyl-[acp] + Malonyl-[acyl-carrier protein] <=> 3-Oxodecanoyl-[acp] + CO2 + Acyl-carrier protein (R04960, EC 2.3.1.179). Catalysed by 3-oxoacyl-[acyl-carrier-protein] synthase II: fabF.
14. 3-Oxodecanoyl-[acp] <=> (3R)-3-Hydroxydecanoyl-[acyl-carrier protein]. (3R)-3-Hydroxydecanoyl-[acyl-carrier protein] + NADP+ <=> 3-Oxodecanoyl-[acp] + NADPH (R04534, EC 1.1.1.100). Catalysed by 3-oxoacyl-[acyl-carrier protein] reductase: fabG.
15. (3R)-3-Hydroxydecanoyl-[acyl-carrier protein] <=> trans-Dec-2-enoyl-[acp]. (3R)-3-Hydroxydecanoyl-[acyl-carrier protein] <=> trans-Dec-2-enoyl-[acp] + H2O (R04535, EC 4.2.1.59). Catalysed by 3-hydroxyacyl-[acyl-carrier-protein] dehydratase: fabZ.
16. trans-Dec-2-enoyl-[acp] <=> Decanoyl-[acp]. Decanoyl-[acp] + NAD+ <=> trans-Dec-2-enoyl-[acp] + NADH + H+ (R04961, EC 1.3.1.9). Catalysed by enoyl-[acyl-carrier protein] reductase I: fabI. Alternatively: Decanoyl-[acp] + NADP+ <=> trans-Dec-2-enoyl-[acp] + NADPH + H+ (R04962, EC 1.3.1.10). Catalysed by enoyl-[acyl-carrier protein] reductase I: fabI.
17. Decanoyl-[acp] + Malonyl-[acyl-carrier protein] <=> 3-Oxododecanoyl-[acp]. Decanoyl-[acp] + Malonyl-[acyl-carrier protein] <=> 3-Oxododecanoyl-[acp] + CO2 + Acyl-carrier protein (R04963, EC 2.3.1.179). Catalysed by 3-oxoacyl-[acyl-carrier-protein] synthase II: fabF.
18. 3-Oxododecanoyl-[acp] <=> (3R)-3-Hydroxydodecanoyl-[acyl-carrier protein]. (3R)-3-Hydroxydodecanoyl-[acyl-carrier protein] + NADP+ <=> 3-Oxododecanoyl-[acp] + NADPH + H+ (R04964, EC 1.1.1.100). Catalysed by 3-oxoacyl-[acyl-carrier protein] reductase: fabG.
19. (3R)-3-Hydroxydodecanoyl-[acyl-carrier protein] <=> trans-Dodec-2-enoyl-[acp]. (3R)-3-Hydroxydodecanoyl-[acyl-carrier protein] <=> trans-Dodec-2-enoyl-[acp] + H2O (R04965, EC 4.2.1.59). Catalysed by 3-hydroxyacyl-[acyl-carrier-protein] dehydratase: fabZ.
20. trans-Dodec-2-enoyl-[acp] <=> Dodecanoyl-[acyl-carrier protein]. Dodecanoyl-[acyl-carrier protein] + NAD+ <=> trans-Dodec-2-enoyl-[acp] + NADH + H+ (R04724, EC 1.3.1.9). Catalysed by enoyl-[acyl-carrier protein] reductase I: fabI. Alternatively: Dodecanoyl-[acyl-carrier protein] + NADP+ <=> trans-Dodec-2-enoyl-[acp] + NADPH + H+ (R04725, EC 1.3.1.10). Catalysed by enoyl-[acyl-carrier protein] reductase I: fabI.
21. Dodecanoyl-[acyl-carrier protein] + Malonyl-[acyl-carrier protein] <=> 3-Oxotetradecanoyl-[acp]. Dodecanoyl-[acyl-carrier protein] + Malonyl-[acyl-carrier protein] <=> 3-Oxotetradecanoyl-[acp] + CO2 + Acyl-carrier protein (R04726, EC 2.3.1.179). Catalysed by 3-oxoacyl-[acyl-carrier-protein] synthase II: fabF.
22. 3-Oxotetradecanoyl-[acp] <=> (3R)-3-Hydroxytetradecanoyl-[acyl-carrier protein]. (3R)-3-Hydroxytetradecanoyl-[acyl-carrier protein] + NADP+ <=> 3-Oxotetradecanoyl-[acp] + NADPH + H+ (R04566, EC 1.1.1.100). Catalysed by 3-oxoacyl-[acyl-carrier protein] reductase: fabG.
23. (3R)-3-Hydroxytetradecanoyl-[acyl-carrier protein] <=> trans-Tetradec-2-enoyl-[acp]. (3R)-3-Hydroxytetradecanoyl-[acyl-carrier protein] <=> trans-Tetradec-2-enoyl-[acp] + H2O (R04568, EC 4.2.1.59). Catalysed by 3-hydroxyacyl-[acyl-carrier-protein] dehydratase: fabZ.
24. trans-Tetradec-2-enoyl-[acp] <=> Tetradecanoyl-[acp]. Tetradecanoyl-[acp] + NAD+ <=> trans-Tetradec-2-enoyl-[acp] + NADH + H+ (R04966, EC 1.3.1.9). Catalysed by enoyl-[acyl-carrier protein] reductase I: fabI. Alternatively: Tetradecanoyl-[acp] + NADP+ <=> trans-Tetradec-2-enoyl-[acp] + NADPH + H+ (R04967, EC 1.3.1.10). Catalysed by enoyl-[acyl-carrier protein] reductase I: fabI.
25. Tetradecanoyl-[acp] + Malonyl-[acyl-carrier protein] <=> 3-Oxohexadecanoyl-[acp]. Tetradecanoyl-[acp] + Malonyl-[acyl-carrier protein] <=> 3-Oxohexadecanoyl-[acp] + CO2 + Acyl-carrier protein (R04968, EC 2.3.1.179). Catalysed by 3-oxoacyl-[acyl-carrier-protein] synthase II: fabF.
26. 3-Oxohexadecanoyl-[acp] <=> (3R)-3-Hydroxypalmitoyl-[acyl-carrier protein]. (3R)-3-Hydroxypalmitoyl-[acyl-carrier protein] + NADP+ <=> 3-Oxohexadecanoyl-[acp] + NADPH + H+ (R04543, EC 1.1.1.100). Catalysed by 3-oxoacyl-[acyl-carrier protein] reductase: fabG.
27. (3R)-3-Hydroxypalmitoyl-[acyl-carrier protein] <=> trans-Hexadec-2-enoyl-[acp]. (3R)-3-Hydroxypalmitoyl-[acyl-carrier protein] <=> trans-Hexadec-2-enoyl-[acp] + H2O (R04544, EC 4.2.1.59). Catalysed by 3-hydroxyacyl-[acyl-carrier-protein] dehydratase: fabZ.
28. trans-Hexadec-2-enoyl-[acp] <=> Hexadecanoyl-[acp]. Hexadecanoyl-[acp] + NAD+ <=> trans-Hexadec-2-enoyl-[acp] + NADH + H+ (R04969, EC 1.3.1.9). Catalysed by enoyl-[acyl-carrier protein] reductase I: fabI. Alternatively: Hexadecanoyl-[acp] + NADP+ <=> trans-Hexadec-2-enoyl-[acp] + NADPH + H+ (R04970, EC 1.3.1.10). Catalysed by enoyl-[acyl-carrier protein] reductase I: fabI.

Glycolysis (Embden-Meyerhof pathway), glucose => pyruvate (module M00001, complete in this genome):
1. alpha-D-Glucose <=> alpha-D-Glucose 6-phosphate. ATP + alpha-D-Glucose <=> ADP + alpha-D-Glucose 6-phosphate (R01786, EC 2.7.1.2). Catalysed by glucokinase: RATSFB_0221, glk (RATSFB_0653).
2. alpha-D-Glucose 6-phosphate <=> D-Fructose 6-phosphate (R13199, EC 5.3.1.9). Catalysed by glucose-6-phosphate isomerase: pgi (RATSFB_0927).
3. D-Fructose 6-phosphate <=> D-Fructose 1,6-bisphosphate. ATP + D-Fructose 6-phosphate <=> ADP + D-Fructose 1,6-bisphosphate (R00756, EC 2.7.1.11). Catalysed by 6-phosphofructokinase 1: pfkA2 (RATSFB_0084); ATP-dependent phosphofructokinase / diphosphate-dependent phosphofructokinase: RATSFB_1064.
4. D-Fructose 1,6-bisphosphate <=> Glycerone phosphate + D-Glyceraldehyde 3-phosphate (R01068, EC 4.1.2.13). Catalysed by fructose-bisphosphate aldolase, class II: fbaA (RATSFB_1142).
5. Glycerone phosphate <=> D-Glyceraldehyde 3-phosphate. D-Glyceraldehyde 3-phosphate <=> Glycerone phosphate (R01015, EC 5.3.1.1). Catalysed by triosephosphate isomerase (TIM): tpiA (RATSFB_0132).
6. D-Glyceraldehyde 3-phosphate <=> 3-Phospho-D-glyceroyl phosphate. D-Glyceraldehyde 3-phosphate + Orthophosphate + NAD+ <=> 3-Phospho-D-glyceroyl phosphate + NADH + H+ (R01061, EC 1.2.1.12). Catalysed by glyceraldehyde 3-phosphate dehydrogenase (phosphorylating): gap (RATSFB_0130).
7. 3-Phospho-D-glyceroyl phosphate <=> 3-Phospho-D-glycerate. ATP + 3-Phospho-D-glycerate <=> ADP + 3-Phospho-D-glyceroyl phosphate (R01512, EC 2.7.2.3). Catalysed by phosphoglycerate kinase: pgk (RATSFB_0131).
8. 3-Phospho-D-glycerate <=> 2-Phospho-D-glycerate. 2-Phospho-D-glycerate <=> 3-Phospho-D-glycerate (R01518, EC 5.4.2.12). Catalysed by 2,3-bisphosphoglycerate-independent phosphoglycerate mutase: gpmI (RATSFB_0133).
9. 2-Phospho-D-glycerate <=> Phosphoenolpyruvate. 2-Phospho-D-glycerate <=> Phosphoenolpyruvate + H2O (R00658, EC 4.2.1.11). Catalysed by enolase 1/2/3: eno (RATSFB_0134).
10. Phosphoenolpyruvate <=> Pyruvate. ATP + Pyruvate <=> ADP + Phosphoenolpyruvate (R00200, EC 2.7.1.40). Catalysed by pyruvate kinase: pyk (RATSFB_0085).

Shikimate pathway, phosphoenolpyruvate + erythrose-4P => chorismate (module M00022, complete in this genome):
1. Phosphoenolpyruvate + D-Erythrose 4-phosphate <=> 2-Dehydro-3-deoxy-D-arabino-heptonate 7-phosphate. Phosphoenolpyruvate + D-Erythrose 4-phosphate + H2O <=> 2-Dehydro-3-deoxy-D-arabino-heptonate 7-phosphate + Orthophosphate (R01826, EC 2.5.1.54). Catalysed by 3-deoxy-7-phosphoheptulonate synthase: aroA (RATSFB_1035).
2. 2-Dehydro-3-deoxy-D-arabino-heptonate 7-phosphate <=> 3-Dehydroquinate. 2-Dehydro-3-deoxy-D-arabino-heptonate 7-phosphate <=> 3-Dehydroquinate + Orthophosphate (R03083, EC 4.2.3.4). Catalysed by 3-dehydroquinate synthase: aroB (RATSFB_1032).
3. 3-Dehydroquinate <=> 3-Dehydroshikimate. 3-Dehydroquinate <=> 3-Dehydroshikimate + H2O (R03084, EC 4.2.1.10). Catalysed by 3-dehydroquinate dehydratase II: aroQ (RATSFB_0136).
4. 3-Dehydroshikimate <=> Shikimate. Shikimate + NADP+ <=> 3-Dehydroshikimate + NADPH + H+ (R02413, EC 1.1.1.25). Catalysed by shikimate dehydrogenase: aroE (RATSFB_0135).
5. Shikimate <=> Shikimate 3-phosphate. ATP + Shikimate <=> ADP + Shikimate 3-phosphate (R02412, EC 2.7.1.71). Catalysed by shikimate kinase: RATSFB_0137.
6. Shikimate 3-phosphate <=> 5-O-(1-Carboxyvinyl)-3-phosphoshikimate. Phosphoenolpyruvate + Shikimate 3-phosphate <=> Orthophosphate + 5-O-(1-Carboxyvinyl)-3-phosphoshikimate (R03460, EC 2.5.1.19). Catalysed by 3-phosphoshikimate 1-carboxyvinyltransferase: AroA2 (RATSFB_1034).
7. 5-O-(1-Carboxyvinyl)-3-phosphoshikimate <=> Chorismate. 5-O-(1-Carboxyvinyl)-3-phosphoshikimate <=> Chorismate + Orthophosphate (R01714, EC 4.2.3.5). Catalysed by chorismate synthase: aroC (RATSFB_1033).

UDP-MurNAc biosynthesis, Fru-6P => UDP-MurNAc (module M00995, complete in this genome):
1. D-Fructose 6-phosphate <=> D-Glucosamine 6-phosphate. L-Glutamine + D-Fructose 6-phosphate <=> L-Glutamate + D-Glucosamine 6-phosphate (R00768, EC 2.6.1.16). Catalysed by glutamine---fructose-6-phosphate transaminase (isomerizing): glmS (RATSFB_0884).
2. D-Glucosamine 6-phosphate <=> alpha-D-Glucosamine 1-phosphate. alpha-D-Glucosamine 1-phosphate <=> D-Glucosamine 6-phosphate (R02060, EC 5.4.2.10). Catalysed by phosphoglucosamine mutase: glmM (RATSFB_1176).
3. alpha-D-Glucosamine 1-phosphate <=> N-Acetyl-alpha-D-glucosamine 1-phosphate. Acetyl-CoA + alpha-D-Glucosamine 1-phosphate <=> CoA + N-Acetyl-alpha-D-glucosamine 1-phosphate (R05332, EC 2.3.1.157). Catalysed by bifunctional UDP-N-acetylglucosamine pyrophosphorylase / glucosamine-1-phosphate N-acetyltransferase: glmU (RATSFB_1288).
4. N-Acetyl-alpha-D-glucosamine 1-phosphate <=> UDP-N-acetyl-alpha-D-glucosamine. UTP + N-Acetyl-alpha-D-glucosamine 1-phosphate <=> Diphosphate + UDP-N-acetyl-alpha-D-glucosamine (R00416, EC 2.7.7.23). Catalysed by bifunctional UDP-N-acetylglucosamine pyrophosphorylase / glucosamine-1-phosphate N-acetyltransferase: glmU.
5. UDP-N-acetyl-alpha-D-glucosamine <=> UDP-N-acetyl-3-(1-carboxyvinyl)-D-glucosamine. Phosphoenolpyruvate + UDP-N-acetyl-alpha-D-glucosamine <=> UDP-N-acetyl-3-(1-carboxyvinyl)-D-glucosamine + Orthophosphate (R00660, EC 2.5.1.7). Catalysed by UDP-N-acetylglucosamine 1-carboxyvinyltransferase: murA2 (RATSFB_1104), murA (RATSFB_1324).
6. UDP-N-acetyl-3-(1-carboxyvinyl)-D-glucosamine <=> UDP-N-acetylmuramate. UDP-N-acetylmuramate + NAD+ <=> UDP-N-acetyl-3-(1-carboxyvinyl)-D-glucosamine + NADH + H+ (R03191, EC 1.3.1.98). Catalysed by UDP-N-acetylmuramate dehydrogenase: murB (RATSFB_0077). Alternatively: UDP-N-acetylmuramate + NADP+ <=> UDP-N-acetyl-3-(1-carboxyvinyl)-D-glucosamine + NADPH + H+ (R03192, EC 1.3.1.98). Catalysed by UDP-N-acetylmuramate dehydrogenase: murB.

Fatty acid biosynthesis, initiation (module M00082, complete in this genome):
1. Acetyl-CoA <=> Malonyl-CoA. ATP + Acetyl-CoA + HCO3- <=> ADP + Orthophosphate + Malonyl-CoA (R00742, EC 6.4.1.2). Catalysed by acetyl-CoA carboxylase, biotin carboxylase subunit: RATSFB_0706; acetyl-CoA carboxylase carboxyl transferase subunit alpha: accA (RATSFB_0704); acetyl-CoA carboxylase carboxyl transferase subunit beta: accD (RATSFB_0705); acetyl-CoA carboxylase biotin carboxyl carrier protein: accB (RATSFB_0708).
2. Malonyl-CoA <=> Malonyl-[acyl-carrier protein]. Malonyl-CoA + Acyl-carrier protein <=> CoA + Malonyl-[acyl-carrier protein] (R01626, EC 2.3.1.39). Catalysed by [acyl-carrier-protein] S-malonyltransferase: fabD (RATSFB_0711).
3. From the substrate of step 1: Acetyl-CoA <=> Acetyl-[acyl-carrier protein]. Reaction R01624. No gene is listed for this step.
4. Acetyl-[acyl-carrier protein] + Malonyl-[acyl-carrier protein] <=> Acetoacetyl-[acp]. Reaction R04355 (fabF), as in step 1 of module M00083.
* Alternative to steps 3-4: Acetyl-CoA + Malonyl-[acyl-carrier protein] <=> Acetoacetyl-[acp]. Acetyl-CoA + Malonyl-[acyl-carrier protein] <=> Acetoacetyl-[acp] + CoA + CO2 (R10707, EC 2.3.1.180). Catalysed by 3-oxoacyl-[acyl-carrier-protein] synthase III: fabH (RATSFB_0712).

UDP-Glc biosynthesis, Glc => UDP-Glc (module M00549, complete in this genome):
1. alpha-D-Glucose <=> alpha-D-Glucose 6-phosphate. Reaction R01786 (RATSFB_0221, glk), as in step 1 of module M00001.
2. alpha-D-Glucose 6-phosphate <=> D-Glucose 1-phosphate. D-Glucose 1-phosphate <=> alpha-D-Glucose 6-phosphate (R00959, EC 5.4.2.2). Catalysed by phosphoglucomutase: RATSFB_0782.
3. D-Glucose 1-phosphate <=> UDP-glucose. UTP + D-Glucose 1-phosphate <=> Diphosphate + UDP-glucose (R00289, EC 2.7.7.9). Catalysed by UTP--glucose-1-phosphate uridylyltransferase: RATSFB_0057.

Phosphate acetyltransferase-acetate kinase pathway, acetyl-CoA => acetate (module M00579, complete in this genome):
1. Acetyl-CoA <=> Acetyl phosphate. Acetyl-CoA + Orthophosphate <=> CoA + Acetyl phosphate (R00230, EC 2.3.1.8). Catalysed by phosphate acetyltransferase: pta (RATSFB_0520).
2. Acetyl phosphate <=> Acetate. ATP + Acetate <=> ADP + Acetyl phosphate (R00315, EC 2.7.2.1). Catalysed by acetate kinase: ackA (RATSFB_0521).

Pentose phosphate pathway (Pentose phosphate cycle) (module M00004, partly present):
1. beta-D-Glucose 6-phosphate <=> D-Glucono-1,5-lactone 6-phosphate. beta-D-Glucose 6-phosphate + NADP+ <=> D-Glucono-1,5-lactone 6-phosphate + NADPH + H+ (R02736, EC 1.1.1.363, 1.1.1.49). Catalysed by glucose-6-phosphate 1-dehydrogenase: zwf (RATSFB_0311). Alternatively: beta-D-Glucose 6-phosphate + NAD+ <=> D-Glucono-1,5-lactone 6-phosphate + NADH + H+ (R10907, EC 1.1.1.363). Catalysed by glucose-6-phosphate 1-dehydrogenase: zwf.
2. D-Glucono-1,5-lactone 6-phosphate <=> 6-Phospho-D-gluconate. Reaction R02035. No gene is listed for this step.
3. 6-Phospho-D-gluconate <=> D-Ribulose 5-phosphate. 6-Phospho-D-gluconate + NADP+ <=> D-Ribulose 5-phosphate + CO2 + NADPH + H+ (R01528, EC 1.1.1.44). Catalysed by 6-phosphogluconate dehydrogenase: gnd (RATSFB_0310). Alternatively: 6-Phospho-D-gluconate + NAD+ <=> D-Ribulose 5-phosphate + CO2 + NADH + H+ (R10221, EC 1.1.1.343). Catalysed by 6-phosphogluconate dehydrogenase: gnd.
4. D-Ribulose 5-phosphate <=> D-Xylulose 5-phosphate. Reaction R01529. No gene is listed for this step.
5. From the product of step 3: D-Ribulose 5-phosphate <=> D-Ribose 5-phosphate. D-Ribose 5-phosphate <=> D-Ribulose 5-phosphate (R01056, EC 5.3.1.6). Catalysed by ribose 5-phosphate isomerase B: rpiB (RATSFB_0492).
6. D-Ribose 5-phosphate + D-Xylulose 5-phosphate <=> Sedoheptulose 7-phosphate + D-Glyceraldehyde 3-phosphate. Sedoheptulose 7-phosphate + D-Glyceraldehyde 3-phosphate <=> D-Ribose 5-phosphate + D-Xylulose 5-phosphate (R01641, EC 2.2.1.1). Catalysed by transketolase: RATSFB_1300, RATSFB_1301.
7. Sedoheptulose 7-phosphate + D-Glyceraldehyde 3-phosphate <=> D-Erythrose 4-phosphate + D-Fructose 6-phosphate. Reaction R08575. No gene is listed for this step.
8. D-Erythrose 4-phosphate + D-Xylulose 5-phosphate <=> D-Fructose 6-phosphate + D-Glyceraldehyde 3-phosphate. D-Fructose 6-phosphate + D-Glyceraldehyde 3-phosphate <=> D-Erythrose 4-phosphate + D-Xylulose 5-phosphate (R01067, EC 2.2.1.1). Catalysed by transketolase: RATSFB_1300, RATSFB_1301.
9. D-Fructose 6-phosphate <=> alpha-D-Glucose 6-phosphate. Reaction R13199 (pgi), as in step 2 of module M00001.
10. alpha-D-Glucose 6-phosphate <=> beta-D-Glucose 6-phosphate (R02739, EC 5.3.1.9). Catalysed by glucose-6-phosphate isomerase: pgi.

Lysine biosynthesis, succinyl-DAP pathway, aspartate => lysine (module M00016, partly present):
1. L-Aspartate <=> 4-Phospho-L-aspartate. ATP + L-Aspartate <=> ADP + 4-Phospho-L-aspartate (R00480, EC 2.7.2.4). Catalysed by aspartate kinase: lysC (RATSFB_0093), RATSFB_0621.
2. 4-Phospho-L-aspartate <=> L-Aspartate 4-semialdehyde. L-Aspartate 4-semialdehyde + Orthophosphate + NADP+ <=> 4-Phospho-L-aspartate + NADPH + H+ (R02291, EC 1.2.1.11). Catalysed by aspartate-semialdehyde dehydrogenase: asd (RATSFB_0398).
3. L-Aspartate 4-semialdehyde <=> (2S,4S)-4-Hydroxy-2,3,4,5-tetrahydrodipicolinate. L-Aspartate 4-semialdehyde + Pyruvate <=> (2S,4S)-4-Hydroxy-2,3,4,5-tetrahydrodipicolinate + H2O (R10147, EC 4.3.3.7). Catalysed by 4-hydroxy-tetrahydrodipicolinate synthase: dapA (RATSFB_0397).
4. (2S,4S)-4-Hydroxy-2,3,4,5-tetrahydrodipicolinate <=> 2,3,4,5-Tetrahydrodipicolinate. 2,3,4,5-Tetrahydrodipicolinate + NAD+ + H2O <=> (2S,4S)-4-Hydroxy-2,3,4,5-tetrahydrodipicolinate + NADH + H+ (R04198, EC 1.17.1.8). Catalysed by 4-hydroxy-tetrahydrodipicolinate reductase: dapB (RATSFB_0396). Alternatively: 2,3,4,5-Tetrahydrodipicolinate + NADP+ + H2O <=> (2S,4S)-4-Hydroxy-2,3,4,5-tetrahydrodipicolinate + NADPH + H+ (R04199, EC 1.17.1.8). Catalysed by 4-hydroxy-tetrahydrodipicolinate reductase: dapB.
5. 2,3,4,5-Tetrahydrodipicolinate <=> N-Succinyl-2-L-amino-6-oxoheptanedioate. Succinyl-CoA + 2,3,4,5-Tetrahydrodipicolinate + H2O <=> CoA + N-Succinyl-2-L-amino-6-oxoheptanedioate (R04365, EC 2.3.1.117). Catalysed by 2,3,4,5-tetrahydropyridine-2,6-dicarboxylate N-succinyltransferase: dapH (RATSFB_0900).
6. N-Succinyl-2-L-amino-6-oxoheptanedioate <=> N-Succinyl-LL-2,6-diaminoheptanedioate. Reaction R04475. No gene is listed for this step.
7. N-Succinyl-LL-2,6-diaminoheptanedioate <=> LL-2,6-Diaminoheptanedioate. Reaction R02734. No gene is listed for this step.
8. LL-2,6-Diaminoheptanedioate <=> meso-2,6-Diaminoheptanedioate (R02735, EC 5.1.1.7). Catalysed by diaminopimelate epimerase: dapF (RATSFB_0160).
9. meso-2,6-Diaminoheptanedioate <=> L-Lysine. meso-2,6-Diaminoheptanedioate <=> L-Lysine + CO2 (R00451, EC 4.1.1.20). Catalysed by diaminopimelate decarboxylase: lisA (RATSFB_0094).

Pimeloyl-ACP biosynthesis, BioC-BioH pathway, malonyl-ACP => pimeloyl-ACP (module M00572, partly present):
1. Malonyl-[acyl-carrier protein] <=> Malonyl-[acp] methyl ester. Reaction R09543. No gene is listed for this step.
2. Malonyl-[acp] methyl ester <=> 3-Ketoglutaryl-[acp] methyl ester. Malonyl-[acp] methyl ester + Malonyl-[acyl-carrier protein] <=> 3-Ketoglutaryl-[acp] methyl ester + CO2 + Acyl-carrier protein (R10115, EC 2.3.1.179). Catalysed by 3-oxoacyl-[acyl-carrier-protein] synthase II: fabF.
3. 3-Ketoglutaryl-[acp] methyl ester <=> 3-Hydroxyglutaryl-[acp] methyl ester. 3-Ketoglutaryl-[acp] methyl ester + NADPH + H+ <=> 3-Hydroxyglutaryl-[acp] methyl ester + NADP+ (R10116, EC 1.1.1.100). Catalysed by 3-oxoacyl-[acyl-carrier protein] reductase: fabG.
4. 3-Hydroxyglutaryl-[acp] methyl ester <=> Enoylglutaryl-[acp] methyl ester. 3-Hydroxyglutaryl-[acp] methyl ester <=> Enoylglutaryl-[acp] methyl ester + H2O (R10117, EC 4.2.1.59). Catalysed by 3-hydroxyacyl-[acyl-carrier-protein] dehydratase: fabZ.
5. Enoylglutaryl-[acp] methyl ester <=> Glutaryl-[acp] methyl ester. Enoylglutaryl-[acp] methyl ester + NADPH + H+ <=> Glutaryl-[acp] methyl ester + NADP+ (R10118, EC 1.3.1.10). Catalysed by enoyl-[acyl-carrier protein] reductase I: fabI.
6. Glutaryl-[acp] methyl ester <=> 3-Ketopimeloyl-[acp] methyl ester. Glutaryl-[acp] methyl ester + Malonyl-[acyl-carrier protein] <=> 3-Ketopimeloyl-[acp] methyl ester + CO2 + Acyl-carrier protein (R10119, EC 2.3.1.179). Catalysed by 3-oxoacyl-[acyl-carrier-protein] synthase II: fabF.
7. 3-Ketopimeloyl-[acp] methyl ester <=> 3-Hydroxypimeloyl-[acp] methyl ester. 3-Ketopimeloyl-[acp] methyl ester + NADPH + H+ <=> 3-Hydroxypimeloyl-[acp] methyl ester + NADP+ (R10120, EC 1.1.1.100). Catalysed by 3-oxoacyl-[acyl-carrier protein] reductase: fabG.
8. 3-Hydroxypimeloyl-[acp] methyl ester <=> Enoylpimeloyl-[acp] methyl ester. 3-Hydroxypimeloyl-[acp] methyl ester <=> Enoylpimeloyl-[acp] methyl ester + H2O (R10121, EC 4.2.1.59). Catalysed by 3-hydroxyacyl-[acyl-carrier-protein] dehydratase: fabZ.
9. Enoylpimeloyl-[acp] methyl ester <=> Pimeloyl-[acyl-carrier protein] methyl ester. Enoylpimeloyl-[acp] methyl ester + NADPH + H+ <=> Pimeloyl-[acyl-carrier protein] methyl ester + NADP+ (R10122, EC 1.3.1.10). Catalysed by enoyl-[acyl-carrier protein] reductase I: fabI.
10. Pimeloyl-[acyl-carrier protein] methyl ester <=> Pimeloyl-[acyl-carrier protein]. Reaction R09725. No gene is listed for this step.

C5 isoprenoid biosynthesis, non-mevalonate pathway (module M00096, partly present):
1. D-Glyceraldehyde 3-phosphate + Pyruvate <=> 1-Deoxy-D-xylulose 5-phosphate. Pyruvate + D-Glyceraldehyde 3-phosphate <=> 1-Deoxy-D-xylulose 5-phosphate + CO2 (R05636, EC 2.2.1.7). Catalysed by 1-deoxy-D-xylulose-5-phosphate synthase: RATSFB_0401.
2. 1-Deoxy-D-xylulose 5-phosphate <=> 2-C-Methyl-D-erythritol 4-phosphate. 2-C-Methyl-D-erythritol 4-phosphate + NADP+ <=> 1-Deoxy-D-xylulose 5-phosphate + NADPH + H+ (R05688, EC 1.1.1.267). Catalysed by 1-deoxy-D-xylulose-5-phosphate reductoisomerase: dxr2 (RATSFB_0400).
3. 2-C-Methyl-D-erythritol 4-phosphate <=> 4-(Cytidine 5'-diphospho)-2-C-methyl-D-erythritol. 2-C-Methyl-D-erythritol 4-phosphate + CTP <=> 4-(Cytidine 5'-diphospho)-2-C-methyl-D-erythritol + Diphosphate (R05633, EC 2.7.7.60). Catalysed by 2-C-methyl-D-erythritol 4-phosphate cytidylyltransferase: ispD (RATSFB_1245).
4. 4-(Cytidine 5'-diphospho)-2-C-methyl-D-erythritol <=> 2-Phospho-4-(cytidine 5'-diphospho)-2-C-methyl-D-erythritol. 4-(Cytidine 5'-diphospho)-2-C-methyl-D-erythritol + ATP <=> 2-Phospho-4-(cytidine 5'-diphospho)-2-C-methyl-D-erythritol + ADP (R05634, EC 2.7.1.148). Catalysed by 4-diphosphocytidyl-2-C-methyl-D-erythritol kinase: ipk (RATSFB_1121).
5. 2-Phospho-4-(cytidine 5'-diphospho)-2-C-methyl-D-erythritol <=> 2-C-Methyl-D-erythritol 2,4-cyclodiphosphate. 2-Phospho-4-(cytidine 5'-diphospho)-2-C-methyl-D-erythritol <=> 2-C-Methyl-D-erythritol 2,4-cyclodiphosphate + CMP (R05637, EC 4.6.1.12). Catalysed by 2-C-methyl-D-erythritol 2,4-cyclodiphosphate synthase: ispF (RATSFB_0097).
6. 2-C-Methyl-D-erythritol 2,4-cyclodiphosphate <=> 1-Hydroxy-2-methyl-2-butenyl 4-diphosphate. 2-C-Methyl-D-erythritol 2,4-cyclodiphosphate + 2 Reduced ferredoxin <=> 1-Hydroxy-2-methyl-2-butenyl 4-diphosphate + H2O + 2 Oxidized ferredoxin (R08689, EC 1.17.7.1). Catalysed by (E)-4-hydroxy-3-methylbut-2-enyl-diphosphate synthase: ispG (RATSFB_0607). Alternatively: 1-Hydroxy-2-methyl-2-butenyl 4-diphosphate + H2O + Oxidized flavodoxin <=> 2-C-Methyl-D-erythritol 2,4-cyclodiphosphate + Reduced flavodoxin (R10859, EC 1.17.7.3). Catalysed by (E)-4-hydroxy-3-methylbut-2-enyl-diphosphate synthase: ispG.
7. 1-Hydroxy-2-methyl-2-butenyl 4-diphosphate <=> Isopentenyl diphosphate. Reaction R05884. No gene is listed for this step.
8. Isopentenyl diphosphate <=> Dimethylallyl diphosphate. Reaction R01123. No gene is listed for this step.

Guanine ribonucleotide biosynthesis, IMP => GDP,GTP (module M00050, partly present):
1. IMP <=> Xanthosine 5'-phosphate. IMP + NAD+ + H2O <=> Xanthosine 5'-phosphate + NADH + H+ (R01130, EC 1.1.1.205). Catalysed by IMP dehydrogenase: guaC (RATSFB_0533).
2. Xanthosine 5'-phosphate <=> GMP. ATP + Xanthosine 5'-phosphate + Ammonia <=> AMP + Diphosphate + GMP (R01230, EC 6.3.5.2). Catalysed by GMP synthase (glutamine-hydrolysing): guaA (RATSFB_0535). Alternatively: ATP + Xanthosine 5'-phosphate + L-Glutamine + H2O <=> AMP + Diphosphate + GMP + L-Glutamate (R01231, EC 6.3.5.2). Catalysed by GMP synthase (glutamine-hydrolysing): guaA.
3. GMP <=> GDP. ATP + GMP <=> ADP + GDP (R00332, EC 2.7.4.8). Catalysed by guanylate kinase: gpk (RATSFB_0494).
4. GDP <=> GTP. Reaction R00330. No gene is listed for this step.

Ascorbate degradation, ascorbate => D-xylulose-5P (module M00550, partly present):
1. Ascorbate <=> L-Ascorbate 6-phosphate. Protein N(pi)-phospho-L-histidine + Ascorbate <=> Protein histidine + L-Ascorbate 6-phosphate (R07671, EC 2.7.1.194). Catalysed by ascorbate PTS system EIIA or EIIAB component: ulaC (RATSFB_0592), RATSFB_0858; ascorbate PTS system EIIB component: RATSFB_0594, RATSFB_0856; ascorbate PTS system EIIC component: ulaA (RATSFB_0593), RATSFB_0857.
2. L-Ascorbate 6-phosphate <=> 3-Dehydro-L-gulonate 6-phosphate. L-Ascorbate 6-phosphate + H2O <=> 3-Dehydro-L-gulonate 6-phosphate (R07677, EC 3.1.1.-). Catalysed by L-ascorbate 6-phosphate lactonase: ulaG (RATSFB_0859).
3. 3-Dehydro-L-gulonate 6-phosphate <=> L-Xylulose 5-phosphate. Reaction R07125. No gene is listed for this step.
4. L-Xylulose 5-phosphate <=> L-Ribulose 5-phosphate. L-Ribulose 5-phosphate <=> L-Xylulose 5-phosphate (R03244, EC 5.1.3.22). Catalysed by L-ribulose-5-phosphate 3-epimerase: sgbU (RATSFB_0853).
5. L-Ribulose 5-phosphate <=> D-Xylulose 5-phosphate (R05850, EC 5.1.3.4). Catalysed by L-ribulose-5-phosphate 4-epimerase: araD (RATSFB_0854).

Pyrimidine deoxyribonucleotide biosynthesis, UDP => dTTP (module M00938, partly present):
1. UDP <=> dUDP. dUDP + Thioredoxin disulfide + H2O <=> Thioredoxin + UDP (R02018, EC 1.17.4.1). Catalysed by ribonucleoside-diphosphate reductase alpha chain: nrdJ (RATSFB_1036).
2. dUDP <=> dUTP. Reaction R02331. No gene is listed for this step.
3. dUTP <=> dUMP. dUTP + H2O <=> dUMP + Diphosphate (R02100, EC 3.6.1.23). Catalysed by dUTP diphosphatase: dut (RATSFB_0936).
4. dUMP <=> dTMP. dUMP + 5,10-Methylenetetrahydrofolate <=> Dihydrofolate + dTMP (R02101, EC 2.1.1.45). Catalysed by thymidylate synthase: thyA (RATSFB_0366).
5. dTMP <=> dTDP. ATP + dTMP <=> ADP + dTDP (R02094, EC 2.7.4.9). Catalysed by dTMP kinase: tmk (RATSFB_1252).
6. dTDP <=> dTTP. Reaction R02093. No gene is listed for this step.
